Lactobacillus crispatus strain UMNLC25 (Tjmoutinho/Lactobacillus): Peptidoglycan biosynthesis
Organism: Lactobacillus crispatus
7 reactions and 4 genes.
The model file names no subsystems; reactions are grouped by the subsystem or pathway that their identifiers have in BiGG, VMH, KEGG or MetaCyc, so a group may be only a fragment of its pathway.

- ATP + L-Lysine + UDP-N-acetylmuramoyl-L-alanyl-D-glutamate ⇌ ADP + Phosphate + H+ + UDP-N-acetylmuramoyl-L-alanyl-D-glutamyl-L-lysine in the cytosol. UDP-N-acetylmuramoyl-L-alanyl-D-glutamate:L-lysine gamma-ligase (ADP-forming) (EC 6.3.2.7), encoded by 47770__SBML_DOTXSBML_DOT__peg_._1644.
- H2O + Bactoprenyl diphosphate → Phosphate + 2 H+ + Undecaprenylphosphate in the cytosol. Undecaprenyl-diphosphate phosphohydrolase (EC 3.6.1.27), no gene assigned.
- Undecaprenylphosphate + UDPMurAc(oyl-L-Ala-D-gamma-Glu-L-Lys-D-Ala-D-Ala) ⇌ UMP + MurAc(oyl-L-Ala-D-gamma-Glu-L-Lys-D-Ala-D-Ala)-diphospho- undecaprenol in the cytosol. UDPMurAc(oyl-L-Ala-D-gamma-Glu-L-Lys-D-Ala-D-Ala):undecaprenyl-phosphate phospho-N-acetylmuramoyl-pentapeptide-transferase (EC 2.7.8.13), encoded by 47770__SBML_DOTXSBML_DOT__peg_._1960.
- Undecaprenylphosphate + UDP-N-acetylmuramoyl-L-alanyl-D-glutamyl-6-carboxy-L-lysyl-D-alanyl- D-alanine ⇌ UMP + Undecaprenyl-diphospho-N-acetylmuramoyl-L-alanyl-D-glutamyl-meso-2-6-diaminopimeloyl-D-alanyl-D-alanine in the cytosol. UDP-N-acetylmuramoyl-L-alanyl-gamma-D-glutamyl-meso-2,6-diaminopimeloyl-D-alanyl-D-alanine:undecaprenyl-phosphate phospho-N-acetylmuramoyl-pentapeptide-transferase (EC 2.7.8.13), encoded by 47770__SBML_DOTXSBML_DOT__peg_._1960.
- UDP-N-acetylglucosamine + Undecaprenyl-diphospho-N-acetylmuramoyl-L-alanyl-D-glutamyl-meso-2-6-diaminopimeloyl-D-alanyl-D-alanine ⇌ UDP + Undecaprenyl-diphospho-N-acetylmuramoyl--N-acetylglucosamine-L-ala-D-glu-meso-2-6-diaminopimeloyl-D-ala-D-ala in the cytosol. UDP-N-acetyl-D-glucosamine:undecaprenyl-diphospho-N-acetylmuramoyl-L-alanyl-gamma-D-glutamyl-meso-2,6-diaminopimeloyl-D-alanyl-D-alanine 4-beta-N-acetylglucosaminlytransferase (EC 2.4.1.227), encoded by 47770__SBML_DOTXSBML_DOT__peg_._1962.
- UDP-N-acetylglucosamine + MurAc(oyl-L-Ala-D-gamma-Glu-L-Lys-D-Ala-D-Ala)-diphospho- undecaprenol ⇌ UDP + Undecaprenyl-diphospho-N-acetylmuramoyl-(N-acetylglucosamine)-L-alanyl-gamma-D-glutamyl-L-lysyl-D-alanyl-D-alanine in the cytosol. UDP-N-acetyl-D-glucosamine:N-acetyl-alpha-D-muramyl(oyl-L-Ala-gamma-D-Glu-L-Lys-D-Ala-D-Ala)-diphosphoundecaprenol 4-beta-N-acetylglucosaminlytransferase (EC 2.4.1.227), encoded by 47770__SBML_DOTXSBML_DOT__peg_._1962.
- ATP + NH3 + Undecaprenyl-diphospho-N-acetylmuramoyl-(N-acetylglucosamine)-L-alanyl-gamma-D-glutamyl-L-lysyl-D-alanyl-D-alanine → ADP + Phosphate + H+ + Undecaprenyl-diphospho-N-acetylmuramoyl-(N-acetylglucosamine)-L-alanyl-D-isoglutaminyl-L-lysyl-D-alanyl-D-alanine in the cytosol. Undecaprenyl-diphospho-N-acetylmuramoyl-(N-acetylglucosamine)-L-alanyl-gamma-D-glutamyl-L-lysyl-D-alanyl-D-alanine:ammonia ligase (ADP-forming) (EC 6.3.5.-), encoded by 47770__SBML_DOTXSBML_DOT__peg_._1638.

Genes: 47770__SBML_DOTXSBML_DOT__peg_._1962, 47770__SBML_DOTXSBML_DOT__peg_._1960, 47770__SBML_DOTXSBML_DOT__peg_._1644, 47770__SBML_DOTXSBML_DOT__peg_._1638